Metabolite Repair in an organism or community that the file does not name
Subsystem of P3_G8 (Mvgnu/glyclact), a genome-scale metabolic model of an organism or community that the file does not name. It holds 6 reactions and 1 gene.
The model file names no subsystems; reactions are grouped by the subsystem or pathway that their identifiers have in BiGG, VMH, KEGG or MetaCyc, so a group may be only a fragment of its pathway.

1. NADH hydratase (NADHHR)
   H2O + NADH → (R)-NADHX  (cytosol)
   Genes: none (spontaneous)

2. NADHX epimerase (NADHXE)
   Adenosine 5'-(3-{5-[(2S)-5-carbamoyl-2-hydroxy-3,4-dihydropyridin-1-yl]-5-deoxy-?-D-ribofuranosyl} dihydrogen diphosphate) ⇌ (R)-NADHX  (cytosol)
   Genes: MAJGOJGM_05427

3. NADHX dehydratase (NADHXD)
   ADP + Adenosine 5'-(3-{5-[(2S)-5-carbamoyl-2-hydroxy-3,4-dihydropyridin-1-yl]-5-deoxy-?-D-ribofuranosyl} dihydrogen diphosphate) → AMP + H+ + NADH + Phosphate  (cytosol)
   Genes: MAJGOJGM_05427

4. NADPH hydratase (NADPHHR)
   H2O + NADPH → (R)-NADPHX  (cytosol)
   Genes: none (spontaneous)

5. NADPHX epimerase (NADPHXE)
   (R)-NADPHX ⇌ (S)-NADPHX  (cytosol)
   Genes: MAJGOJGM_05427

6. NADPHX dehydratase (NADPHXD)
   ADP + (S)-NADPHX → AMP + H+ + NADPH + Phosphate  (cytosol)
   Genes: MAJGOJGM_05427